One subsystem of AGORA2 Bacillus cereus BAG5X1 1, a genome-scale metabolic model of Bacillus cereus BAG5X1 1, version 2.01: 25 reactions and 29 genes.

reaction | equation | compartment | EC | gene rule | PMID
aconitase (half-reaction A, Citrate hydro-lyase) | Citrate ⇌ cis-Aconitate + H2O | cytosol | 4.2.1.3 | IEE_RS09305 and IEE_RS09305 | -
aconitase (half-reaction B, Isocitrate hydro-lyase) | cis-Aconitate + H2O ⇌ Isocitrate | cytosol | 4.2.1.3 | IEE_RS09305 and IEE_RS09305 | -
isocitrate dehydrogenase NAD irreversible | Isocitrate + NAD+ → 2-Oxoglutarate + CO2 + NADH | cytosol | - | - | -
2-oxoglutarate synthase (rev) | CO2 + Reduced ferredoxin + Succinyl-CoA ⇌ 2-Oxoglutarate + CoA + Oxidized ferredoxin + H+ | cytosol | 1.2.7.3 | 1053189.3.1689_14.peg or 1053189.3.1690_15.peg | -
2-oxoglutarate dehydrogenase | 2-Oxoglutarate + H+ + Thiamine diphosphate → 3-Carboxy-1-hydroxypropyl-ThPP + CO2 | cytosol | 1.2.4.2 | 1053189.3.4031_11.peg or 1053189.3.4032_12.peg | -
3-Carboxy-1-hydroxypropyl-ThPP:lipoamide | 3-Carboxy-1-hydroxypropyl-ThPP + lipoamide ⇌ S-Succinyldihydrolipoamide + Thiamine diphosphate | cytosol | 1.2.4.2 | 1053189.3.4031_11.peg or 1053189.3.4032_12.peg | -
Isocitrate Dehydrogenase (NADP) | Isocitrate + NADP+ → 2-Oxoglutarate + CO2 + NADPH | cytosol | 1.1.1.42 | 1053189.3.885_7.peg | -
Isocitrate lyase | Isocitrate → glyoxylate + Succinate | cytosol | 4.1.3.1 | 1053189.3.4170_41.peg | -
succinate dehydrogenase | FAD + Succinate → FADH2 + Fumarate | cytosol | - | (WP_002112104.1 or IEE_RS04855) and IEE_RS04860 and (IEE_RS04850 or WP_002015286.1) | -
fumarate reductase | Fumarate + Ubiquinol-8 → Ubiquinone-8 + Succinate | cytosol | 1.3.99.1 | - | -
succinate dehydrogenase (irreversible) | Ubiquinone-8 + Succinate → Fumarate + Ubiquinol-8 | cytosol | 1.3.5.2 | 1053189.3.960_32.peg or 1053189.3.961_27.peg or 1053189.3.962_28.peg | -
Fumarase | Fumarate + H2O ⇌ L-malate | cytosol | 4.2.1.2 | 1053189.3.3523_36.peg or 1053189.3.4806_34.peg | -
(S)-Malate:FAD oxidoreductase, irreversible | FAD + L-malate → FADH2 + Oxaloacetate | cytosol | - | IEE_RS11955 or WP_002110486.1 | -
Malate Dehydrogenase | L-malate + NAD+ ⇌ H+ + NADH + Oxaloacetate | cytosol | 1.1.1.299, 1.1.1.37 | 1053189.3.886_38.peg | -
ITP oxaloacetate carboxy lyase adding ITP phosphoenolpyruvate forming, irreversible | ITP(3-) + Oxaloacetate → CO2 + IDP(3-) + Phosphoenolpyruvate | cytosol | - | IEE_RS07975 or WP_002199530.1 | -
Oxaloacetate synthase, reversible | Citrate + CoA + H+ ⇌ Acetyl-CoA + H2O + Oxaloacetate | cytosol | 2.3.3.1, 2.3.3.3, 4.1.3.7 | 1053189.3.884.peg | -
phosphoenolpyruvate carboxykinase | ATP + Oxaloacetate → ADP + CO2 + Phosphoenolpyruvate | cytosol | 4.1.1.49 | IEE_RS03475 | -
Malate dehydrogenase (ubiquinone 8 as acceptor) | L-malate + Ubiquinone-8 → Oxaloacetate + Ubiquinol-8 | cytosol | 1.1.5.4 | 1053189.3.2430_40.peg | -
Malate dehydrogenase (menaquinone 8 as acceptor) | L-malate + Menaquinone 8 → Menaquinol 8 + Oxaloacetate | cytosol | 1.1.5.4 | 1053189.3.2430_40.peg | -
malic enzyme (NAD) | L-malate + NAD+ → CO2 + NADH + Pyruvate | cytosol | 1.1.1.38 | IEE_RS17010 or WP_002200955.1 | -
succinate dehydrogenase (irreversible) (menaquinone8) | Menaquinone 8 + Succinate → Fumarate + Menaquinol 8 | cytosol | - | 1053189.3.960_32.peg or 1053189.3.961_27.peg or 1053189.3.962_28.peg | -
succinyl-CoA synthetase (ADP-forming) | ATP + CoA + Succinate ⇌ ADP + phosphate + Succinyl-CoA | cytosol | 6.2.1.5 | 1053189.3.1628_21.peg or 1053189.3.1629_20.peg | -
succinyl-CoA:enzyme N6-(dihydrolipoyl)lysine S-succinyltransferase, irreversible | dihydrolipoamide + Succinyl-CoA → S-Succinyldihydrolipoamide + CoA | cytosol | - | 1053189.3.4031_11.peg or 1053189.3.4032_12.peg | -
Citrate Lyase | Citrate → Acetate + Oxaloacetate | cytosol | 4.1.3.6 | - | -
succinate dehyrdogenase | FADH2 + Ubiquinone-8 ⇌ FAD + Ubiquinol-8 | cytosol | 1.3.99.1 | (IEE_RS04860 and (IEE_RS04855 or WP_002112104.1)) or (IEE_RS04850 or WP_002015286.1) | -

Subsystem: Citric acid cycle